Arnold2014_fum2_Cntl_Loopless_tpt2 (HAHerrmann/FluxSamplingCol0Fum2): glycolysis
Organism: Arabidopsis thaliana
8 reactions and 28 genes.

1. GAP dehydrogenase, EC 1.2.1.9
   H2O, water + NADP+ + Glyceraldehyde 3-phosphate => H+, proton + 3-Phosphoglycerate + NADPH  (cytosol)
   Genes: ALDH11A3 [AT2G24270] Closed in the default model.

2. Pyr kinase, EC 2.7.1.40
   ADP + H+, proton + Phosphoenolpyruvate => Pyruvate + ATP  (cytosol)
   Genes: 4*(AT3G04050 or AT5G08570 or AT3G25960 or AT2G36580 or AT3G55650 or AT3G55810 or AT5G63680 or AT3G52990)

3. 6-Phosphofructokinase, EC 2.7.1.11
   ATP + Fructose 6-phosphate => ADP + Fructose 1,6-bisphosphate + H+, proton  (cytosol)
   Genes: PFK1 [AT4G29220] or PFK2 [AT5G47810] or PFK3 [AT4G26270] or PFK6 [AT4G32840] or PFK7 [AT5G56630]

4. 6-Phosphofructokinase, EC 2.7.1.11
   Fructose 6-phosphate + ATP => H+, proton + ADP + Fructose 1,6-bisphosphate  (chloroplast)
   Genes: PFK4 [AT5G61580] or PFK5 [AT2G22480] Closed in the default model.

5. Pyr kinase, EC 2.7.1.40
   H+, proton + ADP + Phosphoenolpyruvate => Pyruvate + ATP  (chloroplast)
   Genes: 4*(PKP-ALPHA [AT3G22960]) and 4*(PKP-BETA1 [AT5G52920] or PKp3 [AT1G32440]) Closed in the default model.

6. GAP dehydrogenase, EC 1.2.1.12
   Orthophosphate + NAD+ + Glyceraldehyde 3-phosphate => H+, proton + NADH + 3-Phospho-D-glyceroyl phosphate  (chloroplast)
   Genes: 4*(GAPCP-1 [AT1G79530] or GAPCP-2 [AT1G16300]) Closed in the default model.

7. PGA mutase, EC 5.4.2.1
   3-Phosphoglycerate <=> 2-Phosphoglycerate  (chloroplast)
   Genes: AT1G22170 or PGM [AT1G78050] or iPGAM1 [AT1G09780]

8. Enolase, EC 4.2.1.11
   2-Phosphoglycerate <=> H2O, water + Phosphoenolpyruvate  (chloroplast)
   Genes: 2*(ENO1 [AT1G74030] or LOS2 [AT2G36530])

Genes: ALDH11A3, PFK1, PFK2, PFK3, PFK6, PFK7, PFK4, PFK5, 4*, GAPCP-1, GAPCP-2, AT1G22170, PGM, iPGAM1, 2*, ENO1, LOS2, AT3G04050, AT5G08570, AT3G25960, AT2G36580, AT3G55650, AT3G55810, AT5G63680, AT3G52990, PKP-ALPHA, PKP-BETA1, PKp3